Pentose and glucuronate interconversions in Clostridium sp. (strain SY8519)
Subsystem of Path2Models BMID000000141899, a genome-scale metabolic model of Clostridium sp. (strain SY8519). It holds 6 reactions and 6 genes.
The model assigns no subsystems; reactions are grouped by the KEGG pathway of their KEGG reaction, so a group may be only a fragment of its pathway. Arrows are two-way because the pipeline did not curate directions.

reaction | equation | compartment | EC | gene rule | PMID
D-Ribulose-5-phosphate 3-epimerase | D-xylulose 5-phosphate(2-) ⇌ D-ribulose 5-phosphate(2-) | intracellular | 5.1.3.1 | CXIVA_25890 or MetaCyc_GHDR_2648_MONOMER | -
D-Ribitol-5-phosphate:NAD+ 2-oxidoreductase | H(+) + NADH(2-) + D-ribulose 5-phosphate(2-) ⇌ D-ribitol 5-phosphate(2-) + NAD(+) | intracellular | 1.1.1.137 | CXIVA_02110 | -
D-Ribitol-5-phosphate:NADP+ 2-oxidoreductase | H(+) + D-ribulose 5-phosphate(2-) + NADPH ⇌ D-ribitol 5-phosphate(2-) + NADP(+) | intracellular | 1.1.1.137 | CXIVA_02110 | -
UDP-glucose:NAD+ 6-oxidoreductase | H2O + UDP-D-glucose(2-) + 2 NAD(+) ⇌ 3 H(+) + 2 NADH(2-) + UDP-alpha-D-glucuronate(3-) | intracellular | 1.1.1.22 | CXIVA_25190 | -
D-mannonate hydro-lyase | H2O + 2-dehydro-3-deoxy-D-gluconate ⇌ D-mannonate | intracellular | 4.2.1.8 | MetaCyc_GHDR_447_MONOMER | -
UTP:alpha-D-glucose-1-phosphate uridylyltransferase | H(+) + diphosphate(3-) + UDP-D-glucose(2-) ⇌ H(+) + UTP (3-) + alpha-D-glucose 1-phosphate(2-) | intracellular | 2.7.7.9 | MetaCyc_GHDR_112_MONOMER | -